Cardiolipin Biosynthesis CL(i-15:0/18:0/i-19:0/22:0) (SMP0320806)

Organism: Mus musculus
Category: Metabolite Pathway / Metabolic

Description:
Cardiolipin (CL) is an important component of the inner mitochondrial membrane where it constitutes about 20% of the total lipid composition. It is essential for the optimal function of numerous enzymes that are involved in mitochondrial energy metabolism (Wikipedia). Cardiolipin biosynthesis occurs mainly in the mitochondria, but there also exists an alternative synthesis route for CDP-diacylglycerol that takes place in the endoplasmic reticulum. This second route may supplement this pathway. All membrane-localized enzymes are coloured dark green in the image. First, dihydroxyacetone phosphate (or glycerone phosphate) from glycolysis is used by the cytosolic enzyme glycerol-3-phosphate dehydrogenase [NAD(+)] to synthesize sn-glycerol 3-phosphate. Second, the mitochondrial outer membrane enzyme glycerol-3-phosphate acyltransferase esterifies an acyl-group to the sn-1 position of sn-glycerol 3-phosphate to form 1-acyl-sn-glycerol 3-phosphate (lysophosphatidic acid or LPA). Third, the enzyme 1-acyl-sn-glycerol-3-phosphate acyltransferase converts LPA into phosphatidic acid (PA or 1,2-diacyl-sn-glycerol 3-phosphate) by esterifying an acyl-group to the sn-2 position of the glycerol backbone. PA is then transferred to the inner mitochondrial membrane to continue cardiolipin synthesis. Fourth, magnesium-dependent phosphatidate cytidylyltransferase catalyzes the conversion of PA into CDP-diacylglycerol. Fifth, CDP-diacylglycerol--glycerol-3-phosphate 3-phosphatidyltransferase synthesizes phosphatidylglycerophosphate (PGP). Sixth, phosphatidylglycerophosphatase and protein-tyrosine phosphatase dephosphorylates PGP to form phosphatidylglycerol (PG). Last, cardiolipin synthase catalyzes the synthesis of cardiolipin by transferring a phosphatidyl group from a second CDP-diacylglycerol to PG. It requires a divalent metal cation cofactor.

References:
PMID 3027100, PMID 3755721, PMID 3015943, PMID 1721057, PMID 16682971, PMID 16141072